# Tryptophan metabolism - Deinococcus sp. D7000
KEGG pathway deid00380
Organism: Deinococcus sp. D7000 (Prokaryotes > Bacteria > Deinococcota > Deinococcus)
Derived from the reference map by orthology, which does not show that the pathway is active here.
Only part of this genome's gene assignments is listed here.
Class: Metabolism > Amino acid metabolism

## Reactions
- L-Tryptophan => L-Formylkynurenine. L-Tryptophan + Oxygen <=> L-Formylkynurenine (R00678, EC 1.13.11.11). Catalysed by tryptophan 2,3-dioxygenase: HLB42_19760.
- 3-Hydroxy-L-kynurenine => 3-Hydroxyanthranilate. 3-Hydroxy-L-kynurenine + H2O <=> 3-Hydroxyanthranilate + L-Alanine (R02668, EC 3.7.1.3). Catalysed by kynureninase: kynU (HLB42_19755).
- 3-Hydroxyanthranilate => Cinnavalininate. 2 3-Hydroxyanthranilate + 4 Oxygen <=> Cinnavalininate + 2 Superoxide + 2 Hydrogen peroxide + 2 H+ (R02670, EC 1.11.1.6). Catalysed by catalase: HLB42_10090.
- Indole-3-acetaldehyde => Indole-3-acetate. Indole-3-acetaldehyde + NAD+ + H2O <=> Indole-3-acetate + NADH + H+ (R02678, EC 1.2.1.3). Catalysed by aldehyde dehydrogenase (NAD+): HLB42_04255.
- (Indol-3-yl)acetamide => Indole-3-acetate. (Indol-3-yl)acetamide + H2O <=> Indole-3-acetate + Ammonia (R03096, EC 3.5.1.4). Catalysed by amidase: HLB42_06495, HLB42_08580.
- L-Formylkynurenine => Formylanthranilate. L-Formylkynurenine + H2O <=> Formylanthranilate + L-Alanine (R03936, EC 3.7.1.3). Catalysed by kynureninase: kynU.
- L-Kynurenine => Anthranilate. L-Kynurenine + H2O <=> Anthranilate + L-Alanine (R00987, EC 3.7.1.3). Catalysed by kynureninase: kynU.
- 3-Hydroxykynurenamine => 4,8-Dihydroxyquinoline. 3-Hydroxykynurenamine + Oxygen <=> 4,8-Dihydroxyquinoline + Ammonia + Hydrogen peroxide (R04907, EC 1.4.3.4). Catalysed by monoamine oxidase: HLB42_05865, HLB42_10890.
- 2-Oxoadipate => Glutaryl-CoA. 2-Oxoadipate + CoA + NAD+ <=> Glutaryl-CoA + CO2 + NADH + H+ (R01933, EC 1.2.1.-). Catalysed by dihydrolipoyl dehydrogenase: lpdA (HLB42_03065), lpdA (HLB42_13635); 2-oxoglutarate dehydrogenase E2 component (dihydrolipoamide succinyltransferase): odhB (HLB42_02680).
- Glutaryl-CoA => Crotonoyl-CoA. Glutaryl-CoA + Electron-transferring flavoprotein <=> Crotonoyl-CoA + Reduced electron-transferring flavoprotein + CO2 (R02488, EC 1.3.8.6). Catalysed by glutaryl-CoA dehydrogenase: HLB42_09955, HLB42_19250.
- Acetoacetyl-CoA => Acetyl-CoA. 2 Acetyl-CoA <=> CoA + Acetoacetyl-CoA (R00238, EC 2.3.1.9). Catalysed by acetyl-CoA C-acetyltransferase: HLB42_01000, HLB42_07315.
- 5-Hydroxykynurenamine => 4,6-Dihydroxyquinoline. 5-Hydroxykynurenamine + H2O + Oxygen <=> 4,6-Dihydroxyquinoline + Ammonia + Hydrogen peroxide + H2O (R04908, EC 1.4.3.4). Catalysed by monoamine oxidase: HLB42_05865, HLB42_10890.
- Serotonin => 5-Hydroxyindoleacetaldehyde. Serotonin + H2O + Oxygen <=> 5-Hydroxyindoleacetaldehyde + Ammonia + Hydrogen peroxide (R02908, EC 1.4.3.4). Catalysed by monoamine oxidase: HLB42_05865, HLB42_10890.
- 5-Hydroxyindoleacetaldehyde => 5-Hydroxyindoleacetate. 5-Hydroxyindoleacetaldehyde + NAD+ + H2O <=> 5-Hydroxyindoleacetate + H+ + NADH (R04903, EC 1.2.1.3). Catalysed by aldehyde dehydrogenase (NAD+): HLB42_04255.
- Tryptamine => Indole-3-acetaldehyde. Tryptamine + H2O + Oxygen <=> Indole-3-acetaldehyde + Ammonia + Hydrogen peroxide (R02173, EC 1.4.3.4). Catalysed by monoamine oxidase: HLB42_05865, HLB42_10890.
